AGORA 1.03 Yokenella regensburgei ATCC 43003: Ascorbate and aldarate metabolism
Organism: Yokenella regensburgei ATCC 43003
3 reactions and 5 genes.

1. 2-Dehydro-3-deoxy-L-arabinonate hydro-lyase (2DDPENTHL)
   2-Dehydro-3-deoxy-L-pentonate → 2,5-Dioxopentanoate + H2O  (cytosol)
   Genes: g.23117.CDS.3473

2. L-ascorbate 6-phosphate lactonase (ASCBPL), EC 3.1.1, 3.1.1.-
   L-ascorbate-6-phosphate + H2O → 3-keto-L-gulonate-6-phosphate + H+  (cytosol)
   Genes: g.23117.CDS.627

3. galactarate dehydratase (GALCTD), EC 4.2.1.42
   D-Galactarate → 5-Dehydro-4-deoxy-D-glucarate + H2O  (cytosol)
   Genes: g.23117.CDS.3787 or g.23117.CDS.3308 or g.23117.CDS.3095